Cholesterol metabolism in Escherichia coli EPECa14
Subsystem of AGORA2 Escherichia coli EPECa14, a genome-scale metabolic model of Escherichia coli EPECa14, version 2.01. It holds 4 reactions and 4 genes.

1. Dimethylallyltranstransferase, EC 2.5.1.1
   Dimethylallyl diphosphate + Isopentenyl diphosphate -> Geranyl diphosphate + Diphosphate  (cytosol)
   Genes: (ECEPECA14_RS00400 or WP_000347235.1) and unknown genes and ECEPECA14_RS09515
   Rhea 22411; KEGG R01658; MetaNetX MNXR97512

2. Geranyltranstransferase, EC 2.5.1.10
   Geranyl diphosphate + Isopentenyl diphosphate -> Farnesyl diphosphate + Diphosphate  (cytosol)
   Genes: ((WP_000347235.1 or ECEPECA14_RS00400) and unknown gene and ECEPECA14_RS09515 and unknown gene) or (WP_000347235.1 or ECEPECA14_RS00400)
   Rhea 19364; KEGG R02003; MetaNetX MNXR99634

3. Farnesyltranstransferase, EC 2.5.1.29
   Farnesyl diphosphate + Isopentenyl diphosphate -> 2-trans,6-trans,10-trans-geranylgeranyl diphosphate(3-) + Diphosphate  (cytosol)
   Genes: ECEPECA14_RS09515
   MetaNetX MNXR55435

4. Farnesyltranstransferase (Trans, Trans, Cis-Geranylgeranyl Diphosphate-Generating), EC 2.5.1.-
   Farnesyl diphosphate + Isopentenyl diphosphate -> Diphosphate + trans,trans,cis-Geranylgeranyl diphosphate  (cytosol)
   Genes: ECEPECA14_RS24085
   MetaNetX MNXR99666